One subsystem of GCA_000297775.1 (dienerlab/2026_strain_course), a genome-scale metabolic model of an organism or community that the file does not name: 4 reactions and 3 genes.

1. myristate-[acyl-carrier-protein] ligase, EC 6.2.1.20
   ATP + ACP + Myristic acid => PPi + H+ + AMP + Myristoyl-ACP  (cytosol)
   Genes: JH815513_1_61 or JH815513_1_62 or JH815514_1_201

2. laurate-[acyl-carrier-protein] ligase, EC 6.2.1.20
   ATP + ACP + ddca => PPi + H+ + AMP + Dodecanoyl-ACP  (cytosol)
   Genes: JH815513_1_61 or JH815513_1_62 or JH815514_1_201

3. acyl-[acyl-carrier-protein] synthetase  (n-C10:0), EC 6.2.1.20
   ATP + ACP + Decanoate => PPi + H+ + AMP + Decanoyl-ACP  (cytosol)
   Genes: JH815513_1_61 or JH815513_1_62 or JH815514_1_201

4. acyl-[acyl-carrier-protein] synthetase  (n-C8:0), EC 6.2.1.20
   ATP + ACP + octanoate => PPi + H+ + AMP + Octanoyl-ACP  (cytosol)
   Genes: JH815513_1_61 or JH815513_1_62 or JH815514_1_201

Genes: JH815513_1_61, JH815513_1_62, JH815514_1_201

Subsystem: alkane biosynthesis I